Alkanesulfonate assimilation|Alkanesulfonates Utilization in an organism or community that the file does not name
Subsystem of MEintmetabat1091Balanced (celawson87/reverseEcology), a genome-scale metabolic model of an organism or community that the file does not name. It holds 7 reactions and 2 genes.

- Sulfoacetate + FMNH2 + O2 => Sulfite + H2O + Glyoxalate + FMN in the cytoplasm. FMNH2-dependent monooxygenase (sulfoacetate), encoded by kb|g.236095.CDS.1113 or kb|g.236095.CDS.1809.
- FMNH2 + O2 + Taurine => Sulfite + H2O + FMN + Aminoacetaldehyde in the cytoplasm. FMN-dependent monooxygenase (taurine) (EC 1.14.14.5), encoded by kb|g.236095.CDS.1113 or kb|g.236095.CDS.1809.
- FMNH2 + O2 + Isethionate => Sulfite + H2O + FMN + Glycolaldehyde in the cytoplasm. FMNH2-dependent monooxygenase (EC 1.14.14.5), encoded by kb|g.236095.CDS.1113 or kb|g.236095.CDS.1809.
- FMNH2 + O2 + hexanesulfonate => Sulfite + H2O + FMN + hexanal in the cytoplasm. FMN-dependent monooxygenase (hexanesulfonate), encoded by kb|g.236095.CDS.1113 or kb|g.236095.CDS.1809.
- FMNH2 + O2 + methanesulfonate => Sulfite + H2O + FMN + Formaldehyde in the cytoplasm. FMNH2-dependent monooxygenase (methanesulfonate) (EC 1.14.14.34), encoded by kb|g.236095.CDS.1113 or kb|g.236095.CDS.1809.
- FMNH2 + O2 + ethanesulfonate => Acetaldehyde + Sulfite + H2O + FMN in the cytoplasm. FMNH2-dependent monooxygenase (ethanesulfonate), encoded by kb|g.236095.CDS.1113 or kb|g.236095.CDS.1809.
- FMNH2 + O2 + butanesulfonate => Sulfite + H2O + FMN + Butanal in the cytoplasm. FMNH2-dependent monooxygenase (butanesulfonate) (EC 1.14.14.5), encoded by kb|g.236095.CDS.1113 or kb|g.236095.CDS.1809.

Genes: kb|g.236095.CDS.1113, kb|g.236095.CDS.1809